Phenylalanine, tyrosine and tryptophan biosynthesis in an organism or community that the file does not name
Subsystem of 1496.2356.PATRIC.KEGGprot.bhi (csbl/cdifficile_diet_interactions), a genome-scale metabolic model of an organism or community that the file does not name. It holds 18 reactions and 23 genes.
The model file names no subsystems; reactions are grouped by the subsystem or pathway that their identifiers have in BiGG, VMH, KEGG or MetaCyc, so a group may be only a fragment of its pathway.
The model names genes by KEGG entries, such as fva:FV113G1_16900. These are probably homologs, not this organism's own genes.

reaction | equation | compartment | EC | gene rule | PMID
L-Arogenate hydro-lyase (decarboxylating) | Pretyrosine + H+ => L-Phenylalanine + H2O + CO2 | cytosol | 4.2.1.51, 4.2.1.91 | fva:FV113G1_16900 or lne:FZC33_18180 or cdc:CD196_1756 or dho:Dia5BBH33_14200 or alq:C7Y71_000395 or spt:SPA1000 | -
Shikimate 5-Dehydrogenase | Shikimate + NADP <=> 3-Dehydroshikimate + NADPH + H+ | cytosol | 1.1.1.25, 1.1.1.282 | fpla:A4U99_01790 or cdc:CD196_2549 or ptp:RCA23_c30470 or cdc:CD196_1757 | -
shikimate:NAD+ 3-oxidoreductase | NAD + Shikimate <=> NADH + H+ + 3-Dehydroshikimate | cytosol | 1.1.1.-, 1.1.1.282 | cdc:CD196_2549 | -
3-DEHYDROQUINATE-DEHYDRATASE-RXN | 5-Dehydroquinate <=> H2O + 3-Dehydroshikimate | cytosol | 4.2.1.10 | cdc:CD196_2081 | -
Dahpsyn-Rxn.N | H2O + Phosphoenolpyruvate + D-Erythrose4-phosphate => DAHP + Phosphate | cytosol | 2.5.1.54, 4.1.2.15 | cdc:CD196_1325 or cdc:CD196_1752 | -
3-Dehydroquinate-Synthase-Rxn.D | DAHP => 5-Dehydroquinate + Phosphate | cytosol | 4.2.3.4 | cdf:CD630_18330 | -
L-quinate:NADP+ 3-oxidoreductase | Quinate + NADP <=> NADPH + H+ + 5-Dehydroquinate | cytosol | 1.1.1.282 | cdc:CD196_2549 | -
L-Quinate:Nad+ 3-Oxidoreductase | Quinate + NAD <=> 5-Dehydroquinate + NADH + H+ | cytosol | 1.1.1.24, 1.1.1.282 | cdc:CD196_2549 | -
ATP:shikimate 3-phosphotransferase | ATP + Shikimate <=> 3-phosphoshikimate + ADP + H+ | cytosol | 2.7.1.71 | cdf:CD630_18380 | -
3-Phosphoshikimate 1-Carboxyvinyltransferase | Phosphoenolpyruvate + 3-phosphoshikimate => 5-O--1-Carboxyvinyl-3-phosphoshikimate + Phosphate | cytosol | 2.5.1.19 | cdc:CD196_1754 | -
Chorismate Synthase | 5-O--1-Carboxyvinyl-3-phosphoshikimate => Phosphate + Chorismate | cytosol | 4.2.3.5 | cdc:CD196_1755 | -
ANS | Chorismate + L-Glutamine => Pyruvate + Anthranilate + L-Glutamate + H+ | cytosol | 4.1.3.27 | bba:Bd0234 or sen:SACE_5354 | -
ANPRT | Anthranilate + PRPP => N-5-phosphoribosyl-anthranilate + PPi + H+ | cytosol | 2.4.2.18 | daa:AKL17_1428 | -
Chorismate Pyruvate-Lyase (Amino-Accepting; Anthranilate-Forming) | NH3 + Chorismate => H2O + Pyruvate + H+ + Anthranilate | cytosol | 4.1.3.27 | bba:Bd0234 or sen:SACE_5354 | -
Chorismate Mutase | Chorismate => Prephenate | cytosol | 5.4.99.5 | cdc:CD196_1756 | -
Prephenate Dehydratase | Prephenate + H+ => Phenylpyruvate + H2O + CO2 | cytosol | 4.2.1.51, 4.2.1.91 | fva:FV113G1_16900 or lne:FZC33_18180 or cdc:CD196_1756 or dho:Dia5BBH33_14200 or alq:C7Y71_000395 or spt:SPA1000 | -
Prephenate Dehydrogenase | NAD + Prephenate => NADH + CO2 + p-hydroxyphenylpyruvate | cytosol | 1.3.1.12 | cdf:CD630_18390 | -
L-arogenate:2-oxoglutarate aminotransferase | Oxaloacetate + Pretyrosine <=> L-Aspartate + Prephenate | cytosol | 2.6.1.57, 2.6.1.78 | cdc:CD196_2223 or mdv:C5Q96_00430 | -

Genes: bba:Bd0234, sen:SACE_5354, fva:FV113G1_16900, lne:FZC33_18180, cdc:CD196_1756, dho:Dia5BBH33_14200, alq:C7Y71_000395, spt:SPA1000, fpla:A4U99_01790, cdc:CD196_2549, ptp:RCA23_c30470, cdc:CD196_1757, cdc:CD196_1325, cdc:CD196_1752, cdf:CD630_18330, cdf:CD630_18380, cdf:CD630_18390, daa:AKL17_1428, cdc:CD196_1754, cdc:CD196_2223, mdv:C5Q96_00430, cdc:CD196_1755, cdc:CD196_2081